One subsystem of Lactobacillus plantarum strain I61 (Tjmoutinho/Lactobacillus), a genome-scale metabolic model of Lactiplantibacillus plantarum: 7 reactions and 4 genes.
The model file names no subsystems; reactions are grouped by the subsystem or pathway that their identifiers have in BiGG, VMH, KEGG or MetaCyc, so a group may be only a fragment of its pathway.

1. N6-Acetyl-LL-2,6-diaminoheptanedioate amidohydrolase, EC 3.5.1.47
   H2O + N-acetyl-LL-2,6-diaminopimelate ⇌ Acetate + LL-2,6-Diaminopimelate  (cytosol)
   Genes: 1590_._324_._peg_._2502

2. LL-2,6-Diaminoheptanedioate 2-epimerase, EC 5.1.1.7
   LL-2,6-Diaminopimelate ⇌ meso-2,6-Diaminopimelate  (cytosol)
   Genes: 1590_._324_._peg_._1330

3. meso-2,6-diaminoheptanedioate carboxy-lyase (L-lysine-forming), EC 4.1.1.20
   H+ + meso-2,6-Diaminopimelate ⇌ CO2 + L-Lysine  (cytosol)
   Genes: 1590_._324_._peg_._283

4. UDP-N-acetylmuramoyl-L-alanyl-D-glutamate:(L)-meso-2,6-diaminoheptanedioate gamma-ligase (ADP-forming), EC 6.3.2.13
   ATP + meso-2,6-Diaminopimelate + UDP-N-acetylmuramoyl-L-alanyl-D-glutamate → ADP + Phosphate + H+ + UDP-N-acetylmuramoyl-L-alanyl-D-gamma-glutamyl-meso-2-6-diaminopimelate  (cytosol)

5. UDP-N-acetylmuramoyl-L-alanyl-D-glutamyl-meso-2,6-diaminoheptanedioate:D-alanyl-D-alanine ligase(ADP-forming), EC 6.3.2.10, 6.3.2.15
   ATP + Ala-Ala + UDP-N-acetylmuramoyl-L-alanyl-D-gamma-glutamyl-meso-2-6-diaminopimelate → ADP + Phosphate + H+ + UDP-N-acetylmuramoyl-L-alanyl-D-glutamyl-6-carboxy-L-lysyl-D-alanyl- D-alanine  (cytosol)

6. rxn03012, EC 3.5.99.-
   L-2-Amino-6-oxopimelate → H2O + H+ + tetrahydrodipicolinate  (cytosol)

7. Acetyl-CoA:L-2,3,4,5-tetrahydrodipicolinate N2-acetyltransferase, EC 2.3.1.89
   H2O + Acetyl-CoA + tetrahydrodipicolinate ⇌ CoA + L-2-Acetamido-6-oxopimelate  (cytosol)
   Genes: 1590_._324_._peg_._2501

Subsystem: Lysine biosynthesis